S1SBMLmodel (MolecularBioinformatics/NAD-GSMM): Leucine degradation
Organism: Homo sapiens
5 reactions and 9 genes.

1. LEUTAm L-Leucine + 2-Oxoglutarate --> 4-Methyl-2-oxopentanoate + L-Glutamate, EC 2.6.1.42
   2-Oxoglutarate + L-Leucine ⇌ 4-Methyl-2-oxopentanoate + L-Glutamate  (unknownCompartment2)
   Genes: BCAT2

2. OIVD1m 4-Methyl-2-oxopentanoate + NAD+ + CoA -> NADH + CO2 + 3-Methylbutanoyl-CoA, EC 1.2.4.4, 2.3.1.168, 1.8.1.4
   4-Methyl-2-oxopentanoate + CoA + NAD → CO2 + 3-Methylbutanoyl-CoA + NADH  (unknownCompartment2)
   Genes: BCKDHA and BCKDHB and DBT and DLD

3. r0655 3-Methylbutanoyl-CoA + Q --> 3-Methylcrotonyl-CoA + QH2, EC 1.3.8.4
   3-Methylbutanoyl-CoA + Ubiquinone → 3-Methylcrotonyl-CoA + Ubiquinol  (unknownCompartment2)
   Genes: IVD

4. MCCCrm ATP + 3-Methylcrotonyl-CoA + HCO3 ---> ADP + Orthophosphate + 3-Methylglutaconyl-CoA, EC 6.4.1.4
   3-Methylcrotonyl-CoA + ATP + HCO3- → 3-Methylglutaconyl-CoA + ADP + H + Orthophosphate  (unknownCompartment2)
   Genes: MCCC1 and MCCC2

5. MGCHrm 3-Methylglutaconyl-CoA + H2O --> (S)-3-Hydroxy-3-methylglutaryl-CoA, EC 4.2.1.18
   3-Methylglutaconyl-CoA + H2O ⇌ (S)-3-Hydroxy-3-methylglutaryl-CoA  (unknownCompartment2)
   Genes: AUH

Genes: BCAT2, BCKDHA, BCKDHB, DBT, DLD, IVD, MCCC1, MCCC2, AUH